AGORA2 Pseudomonas stutzeri DSM 4166: Terpenoid backbone biosynthesis
Organism: Pseudomonas stutzeri DSM 4166
17 reactions and 11 genes.
Reactions are grouped by the subsystem they have in other AGORA2 strains.

reaction | equation | compartment | EC | gene rule | PMID
DXPS: 1-deoxy-D-xylulose 5-phosphate synthase | Glyceraldehyde 3-phosphate + H+ + Pyruvate -> CO2 + 1-deoxy-D-xylulose 5-phosphate | cytoplasm | 4.1.3.37 | 996285.3.3800.peg | -
DXPRIr: 1-deoxy-D-xylulose reductoisomerase, reversible | 1-deoxy-D-xylulose 5-phosphate + H+ + NADPH <-> 2-C-methyl-D-erythritol 4-phosphate + NADP+ | cytoplasm | 1.1.1.267 | g.3863.peg.396 | -
MEPCT: 2-C-methyl-D-erythritol 4-phosphate cytidylyltransferase | 2-C-methyl-D-erythritol 4-phosphate + CTP + H+ -> 4-(cytidine 5-diphospho)-2-C-methyl-D-erythritol + Diphosphate | cytoplasm | 2.7.7.60 | g.3863.peg.499 | -
CDPMEK: 4-(cytidine 5-diphospho)-2-C-methyl-D-erythritol kinase | 4-(cytidine 5-diphospho)-2-C-methyl-D-erythritol + ATP -> 2-phospho-4-(cytidine 5-diphospho)-2-C-methyl-D-erythritol + ADP + H+ | cytoplasm | 2.7.1.148 | g.3863.peg.2670 | -
MECDPS: 2-C-methyl-D-erythritol 2,4-cyclodiphosphate synthase | 2-phospho-4-(cytidine 5-diphospho)-2-C-methyl-D-erythritol -> 2-C-methyl-D-erythritol 2,4-cyclodiphosphate + CMP | cytoplasm | 4.6.1.12 | g.3863.peg.111 | -
MECDPDH2: 2C-methyl-D-erythritol 2,4 cyclodiphosphate dehydratase | 2-C-methyl-D-erythritol 2,4-cyclodiphosphate + NADH -> 1-hydroxy-2-methyl-2-(E)-butenyl 4-diphosphate + H2O + NAD+ | cytoplasm | 1.17.7.1 | g.3863.peg.2242 | -
DMPPS: 1-hydroxy-2-methyl-2-(E)-butenyl 4-diphosphate reductase (dmpp) | 1-hydroxy-2-methyl-2-(E)-butenyl 4-diphosphate + H+ + NADH -> Dimethylallyl diphosphate + H2O + NAD+ | cytoplasm | 1.17.1.2 | g.3863.peg.4018 | -
DMPPS2r: 4-hydroxy-3-methylbut-2-enyl diphosphate reductase (NADP), reversible | 1-hydroxy-2-methyl-2-(E)-butenyl 4-diphosphate + H+ + NADPH <-> Dimethylallyl diphosphate + H2O + NADP+ | cytoplasm | 1.17.1.2 | g.3863.peg.4018 | -
IPDPS: 1-hydroxy-2-methyl-2-(E)-butenyl 4-diphosphate reductase (ipdp) | 1-hydroxy-2-methyl-2-(E)-butenyl 4-diphosphate + H+ + NADH -> H2O + Isopentenyl diphosphate + NAD+ | cytoplasm | 1.17.1.2 | g.3863.peg.4018 | -
GGTT: geranylgeranyltranstransferase | 2-trans,6-trans,10-trans-geranylgeranyl diphosphate(3-) + Isopentenyl diphosphate -> all-trans-Pentaprenyl diphosphate + Diphosphate | cytoplasm | 2.5.1.81 | g.3863.peg.3481 or g.3863.peg.4224 or g.3863.peg.3676 | -
PPTT: trans-pentaprenyltranstransferase | Isopentenyl diphosphate + all-trans-Pentaprenyl diphosphate -> all-trans-Hexaprenyl diphosphate + Diphosphate | cytoplasm | 2.5.1.90 | g.3863.peg.3481 or g.3863.peg.3676 or g.3863.peg.4224 | -
HEXTT: trans-hexaprenyltranstransferase | all-trans-Hexaprenyl diphosphate + Isopentenyl diphosphate -> all-trans-Heptaprenyl diphosphate + Diphosphate | cytoplasm | 2.5.1.30 | g.3863.peg.3676 or g.3863.peg.4224 or g.3863.peg.3481 | -
HETT: all-trans-Heptaprenyltransferase | all-trans-Heptaprenyl diphosphate + Isopentenyl diphosphate -> all-trans-Octaprenyl diphosphate + Diphosphate | cytoplasm | 2.5.1.90 | g.3863.peg.4224 or g.3863.peg.3676 or g.3863.peg.3481 | -
IPDPS2: isopentenyl-diphosphateNAD(P)+ oxidoreductase | 1-hydroxy-2-methyl-2-(E)-butenyl 4-diphosphate + H+ + NADPH -> H2O + Isopentenyl diphosphate + NADP+ | cytoplasm | 1.17.1.2 | g.3863.peg.4018 | -
GGT: geranylgeranyltransferase | 2 2-trans,6-trans,10-trans-geranylgeranyl diphosphate(3-) <-> Prephytoene diphosphate + Diphosphate | cytoplasm | 2.5.1.32 | g.3863.peg.3952 | -
PPHTDK: geranylgeranyltransferase | Prephytoene diphosphate <-> Phytoene + Diphosphate | cytoplasm | 2.5.1.32 | g.3863.peg.3952 | -
PPHTDT: geranylgeranyltransferase | Prephytoene diphosphate <-> 15-cis-Phytoene + Diphosphate | cytoplasm | 2.5.1.32 | g.3863.peg.3952 | -

Genes: g.3863.peg.2670, g.3863.peg.4018, g.3863.peg.396, 996285.3.3800.peg, g.3863.peg.3952, g.3863.peg.3481, g.3863.peg.4224, g.3863.peg.3676, g.3863.peg.2242, g.3863.peg.111, g.3863.peg.499